Saccharomyces_cerevisiae (Yeast-Species-GEMs, yeastGEM): beta-Alanine metabolism
Organism: Saccharomyces cerevisiae
18 reactions and 12 genes.

1. aldehyde dehydrogenase (acetaldehyde, NADP), EC 1.2.1.4
   acetaldehyde + H2O + NADP(+) -> acetate + 2 H+ + NADPH  (cytoplasm)
   Genes: ALD6 [YPL061W]
   KEGG R00711; MetaNetX MNXR95750

2. aldehyde dehydrogenase (acetylaldehyde, NAD), EC 1.2.1.5
   acetaldehyde + H2O + NAD -> acetate + 2 H+ + NADH  (mitochondrion)
   Genes: ALD4 [YOR374W]
   KEGG R00710; MetaNetX MNXR95749

3. aldehyde dehydrogenase (acetylaldehyde, NADP), EC 1.2.1.5
   acetaldehyde + H2O + NADP(+) -> acetate + 2 H+ + NADPH  (mitochondrion)
   Genes: ALD5 [YER073W] or ALD4 [YOR374W]
   KEGG R00711; MetaNetX MNXR95750

4. aldehyde dehydrogenase (indole-3-acetaldehyde, NAD), EC 1.2.1.5
   H2O + indol-3-ylacetaldehyde + NAD -> 2 H+ + indole-3-acetate + NADH  (mitochondrion)
   Genes: ALD4 [YOR374W]
   KEGG R02678; MetaNetX MNXR95744

5. aldehyde dehydrogenase (indole-3-acetaldehyde, NADP), EC 1.2.1.4
   H2O + indol-3-ylacetaldehyde + NADP(+) -> 2 H+ + indole-3-acetate + NADPH  (cytoplasm)
   Genes: ALD6 [YPL061W]
   MetaNetX MNXR95746

6. aldehyde dehydrogenase (indole-3-acetaldehyde, NADP), EC 1.2.1.5
   H2O + indol-3-ylacetaldehyde + NADP(+) -> 2 H+ + indole-3-acetate + NADPH  (mitochondrion)
   Genes: ALD5 [YER073W] or ALD4 [YOR374W]
   MetaNetX MNXR95746

7. aldehyde dehydrogenase (phenylacetaldehyde, NAD), EC 1.2.1.3
   H2O + NAD + phenylacetaldehyde -> 2 H+ + NADH + phenylacetic acid  (cytoplasm)
   Genes: ALD3 [YMR169C] or ALD2 [YMR170C]
   KEGG R02536; MetaNetX MNXR95743

8. Aminobutyraldehyde dehydrogenase, EC 1.2.1.5
   4-aminobutanal + H2O + NAD -> gamma-aminobutyrate + 2 H+ + NADH  (mitochondrion)
   Genes: ALD4 [YOR374W]
   KEGG R02549; MetaNetX MNXR95191

9. poylamine oxidase, EC 1.5.3.17
   H2O + N(1)-acetylspermine + oxygen -> 3-aminopropanal + hydrogen peroxide + N(1)-acetylspermidine  (cytoplasm)
   Genes: FMS1 [YMR020W]
   MetaNetX MNXR103058

10. aldehyde dehydrogenase (3-aminopropanal, NAD), EC 1.2.1.3
   3-aminopropanal + H2O + NAD -> beta-alanine + 2 H+ + NADH  (cytoplasm)
   Genes: HFD1 [YMR110C] or ALD3 [YMR169C] or ALD2 [YMR170C]
   MetaNetX MNXR95748

11. pantothenate synthase, EC 6.3.2.1
   (R)-pantoate + ATP + beta-alanine -> (R)-pantothenate + AMP + diphosphate + H+  (cytoplasm)
   Genes: PAN6 [YIL145C]
   KEGG R02473; MetaNetX MNXR102345

12. polyamine oxidase, EC 1.5.3.17
   H2O + N(1)-acetylspermidine + oxygen -> 3-aminopropanal + hydrogen peroxide + N-acetylputrescine  (cytoplasm)
   Genes: FMS1 [YMR020W]
   MetaNetX MNXR103057

13. spermidine synthase, EC 2.5.1.16
   putrescine + S-adenosylmethioninamine -> 5'-S-methyl-5'-thioadenosine + H+ + spermidine  (cytoplasm)
   Genes: SPE3 [YPR069C]
   KEGG R01920; MetaNetX MNXR95860

14. spermine synthase, EC 2.5.1.22
   S-adenosylmethioninamine + spermidine -> 5'-S-methyl-5'-thioadenosine + H+ + spermine  (cytoplasm)
   Genes: SPE4 [YLR146C]
   KEGG R02869; MetaNetX MNXR96042

15. poylamine oxidase, EC 1.5.3.17
   H2O + oxygen + spermine -> 3-aminopropanal + hydrogen peroxide + spermidine  (cytoplasm)
   Genes: FMS1 [YMR020W]
   MetaNetX MNXR103059

16. acetaldehyde dehydrogenase, EC 1.2.1.3
   acetaldehyde + H2O + NAD -> acetate + H+ + NADH  (cytoplasm)
   Genes: HFD1 [YMR110C] or ALD2 [YMR170C] or ALD5 [YER073W] or ALD4 [YOR374W]
   KEGG R00711; MetaNetX MNXR95750

17. 4-aminobutyrate transaminase, EC 2.6.1.19
   2-oxoglutarate + gamma-aminobutyrate -> L-glutamate + succinic semialdehyde  (cytoplasm)
   Genes: UGA1 [YGR019W]
   KEGG R01648; MetaNetX MNXR95186

18. glutamate decarboxylase, EC 4.1.1.15
   H+ + L-glutamate -> carbon dioxide + gamma-aminobutyrate  (cytoplasm)
   Genes: GAD1 [YMR250W]
   KEGG R00261; MetaNetX MNXR95942